AGORA2 Pseudomonas aeruginosa PACS2: Cell wall biosynthesis
Organism: Pseudomonas aeruginosa PACS2
38 reactions and 44 genes.
Reactions are grouped by the subsystem they have in other AGORA2 strains.

1. dTDP-4-amino-4,6-dideoxy-D-glucose ammonia-lyase(dTDP-3-oxo-4,6-dideoxy-D-glucose-forming) (ADDGAL)
   dTDP-4-amino-4,6-dideoxy-D-galactose <-> dTDP-3-oxo-4,6-dideoxy-D-glucose + Ammonium  (cytoplasm)
   Genes: A0K_RS26785 or WP_003119268.1 or A0K_RS23490 or WP_003099980.1

2. R07384 (CDPEAS)
   CMP + 2 H+ + Plasmenylethanolamine <-> 1-Alkenyl-2-acylglycerol + CDP-ethanolamine(1-)  (cytoplasm)
   Genes: A0K_RS05470 or WP_003094129.1

3. Plasmenylethanolamine ethanolamine phosphohydrolase (PLASMETHAPH)
   H2O + Plasmenylethanolamine <-> 1-Alkenyl-2-acylglycerol + O-phosphonatoethanaminium(1-)  (cytoplasm)
   Genes: A0K_RS20745 or A0K_RS07100 or WP_003111200.1

4. Ethanolamine ammonia-lyase (ETHAAL), EC 4.3.1.7
   Ethanolamine -> Acetaldehyde + Ammonium  (cytoplasm)
   Genes: A0K_RS24290 or WP_003114907.1 or A0K_RS24295 or WP_003090442.1 or A0K_RS21675 or WP_003092055.1 or WP_004345327.1 or A0K_RS16855

5. Ethanolamine phosphorylase (ETHAP), EC 4.99.1.-
   Ethanolamine + phosphate -> (2-Aminoethyl)phosphonate + Hydrogen peroxide  (cytoplasm)
   Genes: A0K_RS16765

6. glucosamine-1-phosphate N-acetyltransferase (G1PACT), EC 2.3.1.157
   Acetyl-CoA + D-Glucosamine 1-phosphate -> N-Acetyl-D-glucosamine 1-phosphate + CoA + H+  (cytoplasm)
   Genes: 388272.4.5998_5_4.peg

7. glutamine synthetase (uaaAgld) (GLNSP1), EC 6.3.1.2
   ATP + Ammonium + Undecaprenyl-diphospho-N-acetylmuramoyl-(N-acetylglucosamine)-L-alanyl-D-glutamyl-L-lysyl-D-alanyl-D-alanine -> ADP + H+ + phosphate + Undecaprenyl-diphospho-N-acetylmuramoyl-(N-acetylglucosamine)-L-alanyl-D-glutaminyl-L-lysyl-D-alanyl-D-alanine  (cytoplasm)
   Genes: A0K_RS27850

8. Hexadecanoyl(palmitoyl)-glycerol-3-phosphate O-acyltransferase (HDG3PACT)
   Glycerol 3-phosphate + fa6coa,Iso-C16:0 CoA Isohexadecanoyl-CoA <-> 1-hexadecanoyl-sn-glycerol 3-phosphate + CoA  (cytoplasm)
   Genes: A0K_RS22470 or WP_003085061.1 or (A0K_RS02980 and A0K_RS18920)

9. phosphoglucosamine mutase (PGAMT), EC 5.4.2.10
   D-Glucosamine 1-phosphate <-> D-Glucosamine 6-phosphate  (cytoplasm)
   Genes: 388272.4.5153_3.peg

10. Stearoyl-glycerol-3-phosphate O-acyltransferase (SGAT)
   Glycerol 3-phosphate + Stearoyl-CoA (n-C18:0CoA) -> 1-octadecanoyl-sn-glycerol 3-phosphate + CoA  (cytoplasm)
   Genes: A0K_RS22470 or WP_003085061.1 or (A0K_RS02980 and A0K_RS18920)

11. Tetradecanoyl-CoA(myristoyl)-glycerol-3-phosphate O-acyltransferase (TDG3PACT)
   Glycerol 3-phosphate + Tetradecanoyl-CoA (n-C14:0CoA) <-> 1-tetradecanoyl-sn-glycerol 3-phosphate + CoA  (cytoplasm)
   Genes: A0K_RS22470 or WP_003085061.1 or (A0K_RS18920 and A0K_RS02980)

12. DTDP-4-Dehydrorhamnose 3, 5-Epimerase (TDPDRE), EC 5.1.3.13
   dTDP-4-dehydro-6-deoxy-alpha-D-glucose(2-) -> dTDP-4-dehydro-6-deoxy-L-mannose(2-)  (cytoplasm)
   Genes: A0K_RS28180 or WP_003096184.1

13. myristoyl-lipoteichoic acid synthesis (n=24), linked, N-acetylglucosamine substituted (TECA5S140), EC 2.7.8.-
   Myristoyllipoteichoic acid (n=24), linked, unsubstituted + 24 UDP-N-acetyl-alpha-D-glucosamine(2-) <-> 24 H+ + Myristoyllipoteichoic acid (n=24), linked, N-acetyl-D-glucosamine + 24 UDP  (cytoplasm)
   Genes: A0K_RS19840

14. palmitoyl-lipoteichoic acid synthesis (n=24), linked, N-acetylglucosamine substituted (TECA5S160), EC 2.7.8.-
   Palmitoyllipoteichoic acid (n=24), linked, unsubstituted + 24 UDP-N-acetyl-alpha-D-glucosamine(2-) <-> 24 H+ + Palmitoyllipoteichoic acid (n=24), linked, N-acetyl-D-glucosamine + 24 UDP  (cytoplasm)
   Genes: A0K_RS19840

15. stearoyl-lipoteichoic acid synthesis (n=24), linked, N-acetylglucosamine substituted (TECA5S180), EC 2.7.8.-
   Stearoyllipoteichoic acid (n=24), linked, unsubstituted + 24 UDP-N-acetyl-alpha-D-glucosamine(2-) <-> 24 H+ + Stearoyllipoteichoic acid (n=24), linked, N-acetyl-D-glucosamine + 24 UDP  (cytoplasm)
   Genes: A0K_RS19840

16. anteisopentadecanoyl-lipoteichoic acid synthesis (n=24), linked, N-acetylglucosamine substituted (TECA5SAI15), EC 2.7.8.-
   Anteisopentadecanoyllipoteichoic acid (n=24), linked, unsubstituted + 24 UDP-N-acetyl-alpha-D-glucosamine(2-) <-> Anteisopentadecanoyllipoteichoic acid (n=24), linked, N-acetyl-D-glucosamine + 24 H+ + 24 UDP  (cytoplasm)
   Genes: A0K_RS19840

17. anteisoheptadecanoyl-lipoteichoic acid synthesis (n=24), linked, N-acetylglucosamine substituted (TECA5SAI17), EC 2.7.8.-
   Anteisoheptadecanoyllipoteichoic acid (n=24), linked, unsubstituted + 24 UDP-N-acetyl-alpha-D-glucosamine(2-) <-> Anteisoheptadecanoyllipoteichoic acid (n=24), linked, N-acetyl-D-glucosamine + 24 H+ + 24 UDP  (cytoplasm)
   Genes: A0K_RS19840

18. isotetradecanoyl-lipoteichoic acid synthesis (n=24), linked, N-acetylglucosamine substituted (TECA5SI14), EC 2.7.8.-
   Isotetradecanoyllipoteichoic acid (n=24), linked, unsubstituted + 24 UDP-N-acetyl-alpha-D-glucosamine(2-) <-> 24 H+ + Isotetradecanoyllipoteichoic acid (n=24), linked, N-acetyl-D-glucosamine + 24 UDP  (cytoplasm)
   Genes: A0K_RS19840

19. isopentadecanoyl-lipoteichoic acid synthesis (n=24), linked, N-acetylglucosamine substituted (TECA5SI15), EC 2.7.8.-
   Isopentadecanoyllipoteichoic acid (n=24), linked, unsubstituted + 24 UDP-N-acetyl-alpha-D-glucosamine(2-) <-> 24 H+ + Isopentadecanoyllipoteichoic acid (n=24), linked, N-acetyl-D-glucosamine + 24 UDP  (cytoplasm)
   Genes: A0K_RS19840

20. isohexadecanoyl-lipoteichoic acid synthesis (n=24), linked, N-acetylglucosamine substituted (TECA5SI16), EC 2.7.8.-
   Isohexadecanoyllipoteichoic acid (n=24), linked, unsubstituted + 24 UDP-N-acetyl-alpha-D-glucosamine(2-) <-> 24 H+ + Isohexadecanoyllipoteichoic acid (n=24), linked, N-acetyl-D-glucosamine + 24 UDP  (cytoplasm)
   Genes: A0K_RS19840

21. isoheptadecanoyl-lipoteichoic acid synthesis (n=24), linked, N-acetylglucosamine substituted (TECA5SI17), EC 2.7.8.-
   Isoheptadecanoyllipoteichoic acid (n=24), linked, unsubstituted + 24 UDP-N-acetyl-alpha-D-glucosamine(2-) <-> 24 H+ + Isoheptadecanoyllipoteichoic acid (n=24), linked, N-acetyl-D-glucosamine + 24 UDP  (cytoplasm)
   Genes: A0K_RS19840

22. UDP-N-acetylenolpyruvoylglucosamine reductase (UAPGR), EC 1.1.1.158
   H+ + NADPH + UDP-N-acetyl-3-O-(1-carboxyvinyl)-D-glucosamine -> NADP+ + UDP-N-acetylmuramate  (cytoplasm)
   Genes: WP_009876758.1 or A0K_RS18960

23. UDP-N-acetylmuramoyl-L-alanine synthetase (UAMAS), EC 6.3.2.8
   L-alanine + ATP + UDP-N-acetylmuramate -> ADP + H+ + phosphate + UDP-N-acetylmuramoyl-L-alanine  (cytoplasm)
   Genes: A0K_RS05490

24. UDP-N-acetylmuramoyl-L-alanyl-D-glutamate synthetase (UAMAGS), EC 6.3.2.9
   ATP + D-Glutamate + UDP-N-acetylmuramoyl-L-alanine -> ADP + H+ + phosphate + UDP-N-acetylmuramoyl-L-alanyl-D-glutamate  (cytoplasm)
   Genes: A0K_RS05475 or WP_009875907.1

25. UDP-N-acetylmuramoyl-L-alanyl-D-glutamate:L-lysine ligase (AMAGLL)
   ATP + L-lysine + UDP-N-acetylmuramoyl-L-alanyl-D-glutamate <-> ADP + H+ + phosphate + UDP-N-acetylmuramoyl-L-alanyl-alpha-D-glutamyl-L-lysine  (cytoplasm)
   Genes: A0K_RS28510 or WP_003096321.1

26. UDP-N-acetylmuramoyl-L-alanyl-D-glutamyl-meso-2,6-diaminopimelate synthetase (UAAGDS), EC 6.3.2.13
   meso-2,6-Diaminoheptanedioate + ATP + UDP-N-acetylmuramoyl-L-alanyl-D-glutamate -> ADP + H+ + phosphate + UDP-N-acetylmuramoyl-L-alanyl-D-gamma-glutamyl-meso-2,6-diaminopimelate  (cytoplasm)
   Genes: A0K_RS05460

27. UDP-N-acetylmuramoyl-L-alanyl-D-glutamyl-meso-2,6-diaminopimeloyl-D-alanyl-D-alanine synthetase (UGMDDS), EC 6.3.2.15
   D-Alanyl-D-alanine + ATP + UDP-N-acetylmuramoyl-L-alanyl-D-gamma-glutamyl-meso-2,6-diaminopimelate -> ADP + H+ + phosphate + UDP-N-acetylmuramoyl-L-alanyl-D-glutamyl-meso-2,6-diaminopimeloyl-D-alanyl-D-alanine  (cytoplasm)

28. phospho-N-acetylmuramoyl-pentapeptide-transferase (meso-2,6-diaminopimelate) (PAPPT3), EC 2.7.8.13
   Undecaprenyl phosphate + UDP-N-acetylmuramoyl-L-alanyl-D-glutamyl-meso-2,6-diaminopimeloyl-D-alanyl-D-alanine -> Undecaprenyl-diphospho-N-acetylmuramoyl-L-alanyl-D-glutamyl-meso-2,6-diaminopimeloyl-D-alanyl-D-alanine + UMP  (cytoplasm)
   Genes: WP_003094129.1 or A0K_RS05470

29. UDP-N-acetylglucosamine-N-acetylmuramyl-(pentapeptide)pyrophosphoryl-undecaprenol N-acetylglucosamine transferase (UAGPT3), EC 2.4.1.227
   UDP-N-acetyl-alpha-D-glucosamine(2-) + Undecaprenyl-diphospho-N-acetylmuramoyl-L-alanyl-D-glutamyl-meso-2,6-diaminopimeloyl-D-alanyl-D-alanine -> H+ + Undecaprenyl-diphospho-N-acetylmuramoyl-(N-acetylglucosamine)-L-ala-D-glu-meso-2,6-diaminopimeloyl-D-ala-D-ala + UDP  (cytoplasm)
   Genes: WP_003161469.1 or A0K_RS05485

30. glutamine synthetase (uaagmda) (GLNSP3), EC 6.3.1.2
   ATP + Ammonium + Undecaprenyl-diphospho-N-acetylmuramoyl-(N-acetylglucosamine)-L-ala-D-glu-meso-2,6-diaminopimeloyl-D-ala-D-ala -> ADP + H+ + phosphate + Undecaprenyl-diphospho-N-acetylmuramoyl-(N-acetylglucosamine)-L-alanyl-D-glutaminyl-meso-2,6-diaminopimeloyl-D-alanyl-D-alanine  (cytoplasm)
   Genes: A0K_RS27850

31. Peptidoglycan subunit synthesis (PEPGLY)
   Peptidoglycan polymer (n-1 subunits) + H+ + Undecaprenyl-diphospho-N-acetylmuramoyl-(N-acetylglucosamine)-L-ala-D-glu-meso-2,6-diaminopimeloyl-D-ala-D-ala -> Peptidoglycan polymer (n subunits) + CO2 + Undecaprenyl diphosphate  (cytoplasm)
   Genes: A0K_RS27485 or A0K_RS25695

32. undecaprenyl-diphosphatase (UDCPDP), EC 3.6.1.27
   H2O + Undecaprenyl diphosphate -> H+ + phosphate + Undecaprenyl phosphate  (cytoplasm)
   Genes: A0K_RS12835 or WP_003113476.1

33. UDP-N-acetylglucosamine:undecaprenylphosphate N-acetylglucosamine -1-phosphate transferase (ACGAMT), EC 2.7.8.33
   UDP-N-acetyl-alpha-D-glucosamine(2-) + Undecaprenyl phosphate -> UMP + Undecaprenyl diphospho N-acetyl-glucosamine  (cytoplasm)
   Genes: A0K_RS19840

34. phospho-N-acetylmuramoyl-pentapeptide-transferase (gamma-glutamate) (PAPPT2), EC 2.7.8.13
   UDP-N-acetylmuramoyl-L-alanyl-gamma-D-glutamyl-L-lysyl-D-alanyl-D-alanine + Undecaprenyl phosphate -> Undecaprenyl-diphospho-N-acetylmuramoyl-L-alanyl-gamma-D-glutamyl-L-lysyl-D-alanyl-D-alanine + UMP  (cytoplasm)
   Genes: WP_003094129.1 or A0K_RS05470

35. UDP-N-acetylglucosamine-N-acetylmuramyl-(pentapeptide)pyrophosphoryl-undecaprenol N-acetylglucosamine transferase (UAGPT2), EC 2.4.1.227
   Undecaprenyl-diphospho-N-acetylmuramoyl-L-alanyl-gamma-D-glutamyl-L-lysyl-D-alanyl-D-alanine + UDP-N-acetyl-alpha-D-glucosamine(2-) -> H+ + Undecaprenyl-diphospho-N-acetylmuramoyl-(N-acetylglucosamine)-L-alanyl-gamma-D-glutamyl-L-lysyl-D-alanyl-D-alanine + UDP  (cytoplasm)
   Genes: WP_003161469.1 or A0K_RS05485

36. glutamine synthetase (uaaGgla) (GLNSP2), EC 6.3.1.2
   ATP + Ammonium + Undecaprenyl-diphospho-N-acetylmuramoyl-(N-acetylglucosamine)-L-alanyl-gamma-D-glutamyl-L-lysyl-D-alanyl-D-alanine -> ADP + H+ + phosphate + Undecaprenyl-diphospho-N-acetylmuramoyl-(N-acetylglucosamine)-L-alanyl-D-isoglutaminyl-L-lysyl-D-alanyl-D-alanine  (cytoplasm)
   Genes: A0K_RS27850

37. Undecaprenyl diphosphate synthase (UDCPDPS), EC 2.5.1.31
   Farnesyl diphosphate + 8 Isopentenyl diphosphate -> 8 Diphosphate + Undecaprenyl diphosphate  (cytoplasm)
   Genes: A0K_RS22365

38. URFGTT, EC 2.1.1.-
   2-Octaprenyl-6-methoxy-1,4-benzoquinone + S-Adenosyl-L-methionine -> 2-Octaprenyl-3-methyl-6-methoxy-1,4-benzoquinone + S-Adenosyl-L-homocysteine + H+  (cytoplasm)
   Genes: 388272.4.5481_13.peg